Microbial metabolism in diverse environments - Ensifer canadensis (part 1 of 2)
KEGG pathway ecaa01120
Organism: Ensifer canadensis (Prokaryotes > Bacteria > Alphaproteobacteria > Ensifer)
The steps and any description are KEGG's general ones. This genome's genes are matched to them by orthology.
Class: Pathway map

Pentose phosphate pathway (Pentose phosphate cycle) (module M00004, complete in this genome):
Step 1: beta-D-Glucose 6-phosphate <=> D-Glucono-1,5-lactone 6-phosphate. beta-D-Glucose 6-phosphate + NADP+ <=> D-Glucono-1,5-lactone 6-phosphate + NADPH + H+ (R02736, EC 1.1.1.363, 1.1.1.49). Catalysed by glucose-6-phosphate 1-dehydrogenase: zwf (J3R84_01710). Alternatively: beta-D-Glucose 6-phosphate + NAD+ <=> D-Glucono-1,5-lactone 6-phosphate + NADH + H+ (R10907, EC 1.1.1.363). Catalysed by glucose-6-phosphate 1-dehydrogenase: zwf.
Step 2: D-Glucono-1,5-lactone 6-phosphate <=> 6-Phospho-D-gluconate. D-Glucono-1,5-lactone 6-phosphate + H2O <=> 6-Phospho-D-gluconate (R02035, EC 3.1.1.31). Catalysed by 6-phosphogluconolactonase: pgl (J3R84_01705).
Step 3: 6-Phospho-D-gluconate <=> D-Ribulose 5-phosphate. 6-Phospho-D-gluconate + NADP+ <=> D-Ribulose 5-phosphate + CO2 + NADPH + H+ (R01528, EC 1.1.1.44). Catalysed by 6-phosphogluconate dehydrogenase: gndA (J3R84_08695). Alternatively: 6-Phospho-D-gluconate + NAD+ <=> D-Ribulose 5-phosphate + CO2 + NADH + H+ (R10221, EC 1.1.1.343). Catalysed by 6-phosphogluconate dehydrogenase: gndA.
Step 4: D-Ribulose 5-phosphate <=> D-Xylulose 5-phosphate (R01529, EC 5.1.3.1). Catalysed by ribulose-phosphate 3-epimerase: rpe (J3R84_07685).
Step 5: From the product of step 3: D-Ribulose 5-phosphate <=> D-Ribose 5-phosphate. D-Ribose 5-phosphate <=> D-Ribulose 5-phosphate (R01056, EC 5.3.1.6). Catalysed by ribose 5-phosphate isomerase A: rpiA (J3R84_08200).
Step 6: D-Ribose 5-phosphate + D-Xylulose 5-phosphate <=> Sedoheptulose 7-phosphate + D-Glyceraldehyde 3-phosphate. Sedoheptulose 7-phosphate + D-Glyceraldehyde 3-phosphate <=> D-Ribose 5-phosphate + D-Xylulose 5-phosphate (R01641, EC 2.2.1.1). Catalysed by transketolase: tkt (J3R84_14825), J3R84_20815, J3R84_20820.
Step 7: Sedoheptulose 7-phosphate + D-Glyceraldehyde 3-phosphate <=> D-Erythrose 4-phosphate + D-Fructose 6-phosphate (R08575, EC 2.2.1.2). Catalysed by transaldolase: fsa (J3R84_16485).
Step 8: D-Erythrose 4-phosphate + D-Xylulose 5-phosphate <=> D-Fructose 6-phosphate + D-Glyceraldehyde 3-phosphate. D-Fructose 6-phosphate + D-Glyceraldehyde 3-phosphate <=> D-Erythrose 4-phosphate + D-Xylulose 5-phosphate (R01067, EC 2.2.1.1). Catalysed by transketolase: tkt, J3R84_20815, J3R84_20820.
Step 9: D-Fructose 6-phosphate <=> alpha-D-Glucose 6-phosphate. alpha-D-Glucose 6-phosphate <=> D-Fructose 6-phosphate (R13199, EC 5.3.1.9). Catalysed by glucose-6-phosphate isomerase: pgi (J3R84_00595).
Step 10: alpha-D-Glucose 6-phosphate <=> beta-D-Glucose 6-phosphate (R02739, EC 5.3.1.9). Catalysed by glucose-6-phosphate isomerase: pgi.

Denitrification, nitrate => nitrogen (module M00529, complete in this genome):
Step 1: Nitrate <=> Nitrite. Nitrite + Acceptor + H2O <=> Nitrate + Reduced acceptor (R00798, EC 1.7.99.-). Catalysed by assimilatory nitrate reductase catalytic subunit: J3R84_34455; nitrate reductase (cytochrome): napA (J3R84_26710); nitrate reductase (cytochrome), electron transfer subunit: J3R84_26705.
  Alternative to step 1: Nitrate => Nitrite. 2 Ferrocytochrome + Nitrate <=> 2 Ferricytochrome + Nitrite + H2O (R03071, EC 1.9.6.1). Catalysed by nitrate reductase (cytochrome): napA.
Step 2: Nitrite <=> Nitric oxide. Nitric oxide + H2O + Ferricytochrome c <=> Nitrite + Ferrocytochrome c + H+ (R00783, EC 1.7.2.1). Catalysed by nitrite reductase (NO-forming): nirK (J3R84_34590). Alternatively: Nitric oxide + H2O + Oxidized azurin <=> Nitrite + Reduced azurin + H+ (R00785, EC 1.7.2.1). Catalysed by nitrite reductase (NO-forming): nirK.
Step 3: Nitric oxide <=> Nitrous oxide. 2 Nitric oxide + 2 Ferrocytochrome c + 2 H+ <=> Nitrous oxide + 2 Ferricytochrome c + H2O (R00294, EC 1.7.2.5). Catalysed by nitric oxide reductase subunit C: J3R84_34645; nitric oxide reductase subunit B: J3R84_34640.
Step 4: Nitrous oxide <=> Nitrogen. Nitrogen + 2 Ferricytochrome c + H2O <=> Nitrous oxide + 2 Ferrocytochrome c + 2 H+ (R02804, EC 1.7.2.4). Catalysed by nitrous-oxide reductase: nosZ (J3R84_35715).

Entner-Doudoroff pathway, glucose-6P => glyceraldehyde-3P + pyruvate (module M00008, complete in this genome):
Step 1: beta-D-Glucose 6-phosphate <=> D-Glucono-1,5-lactone 6-phosphate. Reaction R02736 (zwf), as in step 1 of module M00004.
Step 2: D-Glucono-1,5-lactone 6-phosphate <=> 6-Phospho-D-gluconate. Reaction R02035 (pgl), as in step 2 of module M00004.
Step 3: 6-Phospho-D-gluconate <=> 2-Dehydro-3-deoxy-6-phospho-D-gluconate. 6-Phospho-D-gluconate <=> 2-Dehydro-3-deoxy-6-phospho-D-gluconate + H2O (R02036, EC 4.2.1.12). Catalysed by phosphogluconate dehydratase: edd (J3R84_01700).
Step 4: 2-Dehydro-3-deoxy-6-phospho-D-gluconate <=> D-Glyceraldehyde 3-phosphate + Pyruvate (R05605, EC 4.1.2.14). Catalysed by 2-dehydro-3-deoxyphosphogluconate aldolase / (4S)-4-hydroxy-2-oxoglutarate aldolase: J3R84_15525.

Ectoine degradation, ectoine => aspartate (module M00919, complete in this genome):
Step 1: Ectoine <=> N(alpha)-Acetyl-L-2,4-diaminobutyrate. Ectoine + H2O <=> N(alpha)-Acetyl-L-2,4-diaminobutyrate (R09800, EC 3.5.4.44). Catalysed by ectoine hydrolase: doeA (J3R84_33405).
Step 2: N(alpha)-Acetyl-L-2,4-diaminobutyrate <=> L-2,4-Diaminobutanoate. N(alpha)-Acetyl-L-2,4-diaminobutyrate + H2O <=> L-2,4-Diaminobutanoate + Acetate (R09801, EC 3.5.1.125). Catalysed by N2-acetyl-L-2,4-diaminobutanoate deacetylase: doeB (J3R84_33410).
Step 3: L-2,4-Diaminobutanoate <=> L-Aspartate 4-semialdehyde. L-Glutamate + L-Aspartate 4-semialdehyde <=> 2-Oxoglutarate + L-2,4-Diaminobutanoate (R06977, EC 2.6.1.76). Catalysed by L-2,4-diaminobutyrate transaminase: J3R84_33350.
Step 4: L-Aspartate 4-semialdehyde <=> L-Aspartate. L-Aspartate 4-semialdehyde + NAD+ + H2O <=> L-Aspartate + NADH + H+ (R09805, EC 1.2.1.-). Catalysed by aspartate-semialdehyde dehydrogenase: J3R84_33355.

Assimilatory nitrate reduction, nitrate => ammonia (module M00531, complete in this genome):
Step 1: Nitrate <=> Nitrite. Reaction R00798 (J3R84_34455, napA, J3R84_26705), as in step 1 of module M00529.
Step 2: Nitrite <=> Ammonia. Ammonia + 3 NAD+ + 2 H2O <=> Nitrite + 3 NADH + 3 H+ (R00787, EC 1.7.1.4). Catalysed by nitrite reductase [NAD(P)H] small subunit: nirD (J3R84_34460); nitrite reductase [NAD(P)H] large subunit: nirB (J3R84_34465). Alternatively: Ammonia + 3 NADP+ + 2 H2O <=> Nitrite + 3 NADPH + 3 H+ (R00789, EC 1.7.1.4). Catalysed by nitrite reductase [NAD(P)H] small subunit: nirD; nitrite reductase [NAD(P)H] large subunit: nirB.

Phosphate acetyltransferase-acetate kinase pathway, acetyl-CoA => acetate (module M00579, complete in this genome):
Step 1: Acetyl-CoA <=> Acetyl phosphate. Acetyl-CoA + Orthophosphate <=> CoA + Acetyl phosphate (R00230, EC 2.3.1.8). Catalysed by phosphate acetyltransferase: pta (J3R84_21015), J3R84_35805.
Step 2: Acetyl phosphate <=> Acetate. ATP + Acetate <=> ADP + Acetyl phosphate (R00315, EC 2.7.2.1). Catalysed by acetate kinase: J3R84_35800.

CAM (Crassulacean acid metabolism), light (module M00169, complete in this genome):
Step 1: (S)-Malate <=> Pyruvate + CO2. (S)-Malate + NADP+ <=> Pyruvate + CO2 + NADPH + H+ (R00216, EC 1.1.1.40). Catalysed by malate dehydrogenase (oxaloacetate-decarboxylating)(NADP+): J3R84_00175, J3R84_08075.
Step 2: Pyruvate <=> Phosphoenolpyruvate. ATP + Pyruvate + Orthophosphate <=> AMP + Phosphoenolpyruvate + Diphosphate (R00206, EC 2.7.9.1). Catalysed by pyruvate, orthophosphate dikinase: ppdK (J3R84_02950).

Reductive pentose phosphate cycle (Calvin cycle) (module M00165, partly present):
Step 1: CO2 + D-Ribulose 1,5-bisphosphate <=> 3-Phospho-D-glycerate. Reaction R00024. No gene is listed for this step.
Step 2: 3-Phospho-D-glycerate <=> 3-Phospho-D-glyceroyl phosphate. ATP + 3-Phospho-D-glycerate <=> ADP + 3-Phospho-D-glyceroyl phosphate (R01512, EC 2.7.2.3). Catalysed by phosphoglycerate kinase: J3R84_14840.
Step 3: 3-Phospho-D-glyceroyl phosphate <=> D-Glyceraldehyde 3-phosphate. D-Glyceraldehyde 3-phosphate + Orthophosphate + NAD+ <=> 3-Phospho-D-glyceroyl phosphate + NADH + H+ (R01061, EC 1.2.1.12). Catalysed by glyceraldehyde 3-phosphate dehydrogenase (phosphorylating): gap (J3R84_14830).
Step 4: D-Glyceraldehyde 3-phosphate <=> Glycerone phosphate (R01015, EC 5.3.1.1). Catalysed by triosephosphate isomerase (TIM): tpiA (J3R84_05915).
Step 5: D-Glyceraldehyde 3-phosphate + Glycerone phosphate <=> D-Fructose 1,6-bisphosphate. D-Fructose 1,6-bisphosphate <=> Glycerone phosphate + D-Glyceraldehyde 3-phosphate (R01068, EC 4.1.2.13). Catalysed by fructose-bisphosphate aldolase, class I: J3R84_14845; fructose-bisphosphate aldolase, class II: fba (J3R84_25265).
Step 6: D-Fructose 1,6-bisphosphate <=> D-Fructose 6-phosphate. Reaction R00762. No gene is listed for this step.
Step 7: D-Fructose 6-phosphate + D-Glyceraldehyde 3-phosphate <=> D-Erythrose 4-phosphate + D-Xylulose 5-phosphate. Reaction R01067 (tkt, J3R84_20815, J3R84_20820), as in step 8 of module M00004.
Step 8: D-Erythrose 4-phosphate + Glycerone phosphate <=> Sedoheptulose 1,7-bisphosphate. Sedoheptulose 1,7-bisphosphate <=> Glycerone phosphate + D-Erythrose 4-phosphate (R01829, EC 4.1.2.13). Catalysed by fructose-bisphosphate aldolase, class I: J3R84_14845; fructose-bisphosphate aldolase, class II: fba.
Step 9: From the product of step 7: D-Erythrose 4-phosphate + D-Fructose 6-phosphate <=> Sedoheptulose 7-phosphate + D-Glyceraldehyde 3-phosphate. Reaction R08575 (fsa), as in step 7 of module M00004.
Step 10: From the product of step 8: Sedoheptulose 1,7-bisphosphate <=> Sedoheptulose 7-phosphate. Reaction R01845. No gene is listed for this step.
Step 11: Sedoheptulose 7-phosphate + D-Glyceraldehyde 3-phosphate <=> D-Ribose 5-phosphate + D-Xylulose 5-phosphate. Reaction R01641 (tkt, J3R84_20815, J3R84_20820), as in step 6 of module M00004.
Step 12: D-Ribose 5-phosphate <=> D-Ribulose 5-phosphate. Reaction R01056 (rpiA), as in step 5 of module M00004.
Step 13: From the product of step 11: D-Xylulose 5-phosphate <=> D-Ribulose 5-phosphate. Reaction R01529 (rpe), as in step 4 of module M00004.
Step 14: D-Ribulose 5-phosphate <=> D-Ribulose 1,5-bisphosphate. Reaction R01523. No gene is listed for this step.

Reductive citrate cycle (Arnon-Buchanan cycle) (module M00173, partly present):
Step 1: Acetyl-CoA <=> Pyruvate. Reaction R01196 or R10866. No gene is listed for this step.
Step 2: Pyruvate <=> Phosphoenolpyruvate. Reaction R00206 (ppdK), as in step 2 of module M00169.
Step 3: Phosphoenolpyruvate <=> Oxaloacetate. Reaction R00345. No gene is listed for this step.
  Alternative to steps 2-3: Pyruvate <=> Oxaloacetate. ATP + Pyruvate + HCO3- <=> ADP + Orthophosphate + Oxaloacetate (R00344, EC 6.4.1.1). Catalysed by pyruvate carboxylase: pyc (J3R84_17360).
Step 4: Oxaloacetate <=> (S)-Malate. (S)-Malate + NAD+ <=> Oxaloacetate + NADH + H+ (R00342, EC 1.1.1.37). Catalysed by malate dehydrogenase: mdh (J3R84_16565).
Step 5: (S)-Malate <=> Fumarate. (S)-Malate <=> Fumarate + H2O (R01082, EC 4.2.1.2). Catalysed by fumarate hydratase, class II: fumC (J3R84_08215).
Step 6: Fumarate <=> Succinate. Quinone + Succinate <=> Hydroquinone + Fumarate (R02164, EC 1.3.5.1). Catalysed by succinate dehydrogenase flavoprotein subunit: sdhA (J3R84_16585); succinate dehydrogenase iron-sulfur subunit: J3R84_16580; succinate dehydrogenase cytochrome b subunit: sdhC (J3R84_16595); succinate dehydrogenase membrane anchor subunit: sdhD (J3R84_16590).
Step 7: Succinate <=> Succinyl-CoA. ATP + Succinate + CoA <=> ADP + Orthophosphate + Succinyl-CoA (R00405, EC 6.2.1.5). Catalysed by succinyl-CoA synthetase alpha subunit: sucD (J3R84_16555); succinyl-CoA synthetase beta subunit: sucC (J3R84_16560).
Step 8: Succinyl-CoA <=> 2-Oxoglutarate. Reaction R01197. No gene is listed for this step.
Step 9: 2-Oxoglutarate <=> Isocitrate. Isocitrate + NADP+ <=> 2-Oxoglutarate + CO2 + NADPH + H+ (R00267, EC 1.1.1.42). Catalysed by isocitrate dehydrogenase: J3R84_07850.
Step 10: Isocitrate <=> cis-Aconitate. Isocitrate <=> cis-Aconitate + H2O (R01900, EC 4.2.1.3). Catalysed by aconitate hydratase A / 2-methylisocitrate dehydratase: acnA (J3R84_17105).
Step 11: cis-Aconitate <=> Citrate. Citrate <=> cis-Aconitate + H2O (R01325, EC 4.2.1.3). Catalysed by aconitate hydratase A / 2-methylisocitrate dehydratase: acnA.
Step 12: Citrate <=> (3S)-Citryl-CoA. Reaction R01322. No gene is listed for this step.
Step 13: (3S)-Citryl-CoA <=> Oxaloacetate + Acetyl-CoA. Reaction R00354. No gene is listed for this step.

Lysine degradation, bacteria, L-lysine => D-lysine => succinate (module M00960, partly present):
Step 1: L-Lysine <=> D-Lysine (R00460, EC 5.1.1.10). Catalysed by amino-acid racemase: J3R84_19720.
Step 2: D-Lysine <=> 6-Amino-2-oxohexanoate (R13034). Catalysed by D-lysine oxidase: J3R84_01960, J3R84_32685.
Step 3: 6-Amino-2-oxohexanoate => Delta1-Piperideine-2-carboxylate. 6-Amino-2-oxohexanoate <=> Delta1-Piperideine-2-carboxylate + H2O (R04175). Non-enzymatic.
Step 4: Delta1-Piperideine-2-carboxylate <=> L-Pipecolate. L-Pipecolate + NADP+ <=> Delta1-Piperideine-2-carboxylate + NADPH + H+ (R02203, EC 1.5.1.21). Catalysed by delta1-piperideine-2-carboxylate reductase: J3R84_21145.
Step 5: L-Pipecolate <=> (S)-2,3,4,5-Tetrahydropyridine-2-carboxylate. (S)-2,3,4,5-Tetrahydropyridine-2-carboxylate <=> L-Pipecolate (R08414). Catalysed by L-pipecolate oxidase: J3R84_11290, J3R84_27270.
Step 6: (S)-2,3,4,5-Tetrahydropyridine-2-carboxylate => L-2-Aminoadipate 6-semialdehyde. Reaction R02317. No gene is listed for this step.
Step 7: L-2-Aminoadipate 6-semialdehyde <=> L-2-Aminoadipate (R13037). Catalysed by L-aminoadipate-semialdehyde dehydrogenase: J3R84_17405.
Step 8: L-2-Aminoadipate <=> 2-Oxoadipate. Reaction R01939. No gene is listed for this step.
Step 9: 2-Oxoadipate <=> (R)-2-Hydroxyglutarate. 2-Oxoadipate + Oxygen <=> (R)-2-Hydroxyglutarate + CO2 (R13011, EC 1.13.11.93). Catalysed by 2-oxoadipate dioxygenase/decarboxylase: J3R84_17395.
Step 10: (R)-2-Hydroxyglutarate <=> 2-Oxoglutarate. Reaction R13036. No gene is listed for this step.
Step 11: 2-Oxoglutarate <=> Succinate. Reaction R12216. No gene is listed for this step.

Ectoine biosynthesis, aspartate => ectoine (module M00033, partly present):
Step 1: L-Aspartate <=> 4-Phospho-L-aspartate. ATP + L-Aspartate <=> ADP + 4-Phospho-L-aspartate (R00480, EC 2.7.2.4). Catalysed by aspartate kinase: J3R84_13960.
Step 2: 4-Phospho-L-aspartate <=> L-Aspartate 4-semialdehyde. L-Aspartate 4-semialdehyde + Orthophosphate + NADP+ <=> 4-Phospho-L-aspartate + NADPH + H+ (R02291, EC 1.2.1.11). Catalysed by aspartate-semialdehyde dehydrogenase: J3R84_17555.
Step 3: L-Aspartate 4-semialdehyde <=> L-2,4-Diaminobutanoate. Reaction R06977 (J3R84_33350), as in step 3 of module M00919.
Step 4: L-2,4-Diaminobutanoate <=> N(gamma)-Acetyldiaminobutyrate. Reaction R06978. No gene is listed for this step.
Step 5: N(gamma)-Acetyldiaminobutyrate <=> Ectoine. N(gamma)-Acetyldiaminobutyrate <=> H2O + Ectoine (R06979, EC 4.2.1.108). Catalysed by L-ectoine synthase: J3R84_17620.

Assimilatory sulfate reduction, sulfate => H2S (module M00176, partly present):
Step 1: Sulfate <=> Adenylyl sulfate. ATP + Sulfate <=> Diphosphate + Adenylyl sulfate (R00529, EC 2.7.7.4). Catalysed by bifunctional enzyme CysN/CysC: cysN (J3R84_23660), nodQ (J3R84_29290), cysN (J3R84_37250); sulfate adenylyltransferase subunit 1: cysN (J3R84_03040); sulfate adenylyltransferase subunit 2: cysD (J3R84_03045), cysD (J3R84_23665), cysD (J3R84_29295), cysD (J3R84_37255).
Step 2: Adenylyl sulfate <=> 3'-Phosphoadenylyl sulfate. ATP + Adenylyl sulfate <=> ADP + 3'-Phosphoadenylyl sulfate (R00509, EC 2.7.1.25). Catalysed by bifunctional enzyme CysN/CysC: cysN, nodQ.
Step 3: 3'-Phosphoadenylyl sulfate <=> Sulfite. Thioredoxin + 3'-Phosphoadenylyl sulfate <=> Thioredoxin disulfide + Sulfite + Adenosine 3',5'-bisphosphate (R02021, EC 1.8.4.8). Catalysed by phosphoadenosine phosphosulfate reductase: J3R84_03050.
Step 4: Sulfite <=> Hydrogen sulfide. Hydrogen sulfide + 3 NADP+ + 3 H2O <=> Sulfite + 3 NADPH + 3 H+ (R00858, EC 1.8.1.2). Catalysed by sulfite reductase (NADPH) hemoprotein beta-component: J3R84_06100.

Galacturonate degradation, bacteria, galacturonate => pyruvate + glyceraldehyde-3P (module M00631, partly present):
Step 1: D-Galacturonate <=> D-Tagaturonate. Reaction R01983. No gene is listed for this step.
Step 2: D-Tagaturonate <=> D-Altronate. D-Altronate + NAD+ <=> D-Tagaturonate + NADH + H+ (R02555, EC 1.1.1.58). Catalysed by tagaturonate reductase: J3R84_17770.
Step 3: D-Altronate <=> 2-Dehydro-3-deoxy-D-gluconate. Reaction R01540. No gene is listed for this step.
Step 4: 2-Dehydro-3-deoxy-D-gluconate <=> 2-Dehydro-3-deoxy-6-phospho-D-gluconate. ATP + 2-Dehydro-3-deoxy-D-gluconate <=> ADP + 2-Dehydro-3-deoxy-6-phospho-D-gluconate (R01541, EC 2.7.1.45). Catalysed by 2-dehydro-3-deoxygluconokinase: J3R84_12535.
Step 5: 2-Dehydro-3-deoxy-6-phospho-D-gluconate <=> Pyruvate + D-Glyceraldehyde 3-phosphate. Reaction R05605 (J3R84_15525), as in step 4 of module M00008.

Further reactions:
  Acetyl-CoA <=> Malonyl-CoA. ATP + Acetyl-CoA + HCO3- <=> ADP + Orthophosphate + Malonyl-CoA (R00742, EC 6.4.1.2). Catalysed by acetyl-CoA carboxylase, biotin carboxylase subunit: accC (J3R84_05270), J3R84_20160; acetyl-CoA carboxylase carboxyl transferase subunit alpha: J3R84_14335; acetyl-CoA carboxylase carboxyl transferase subunit beta: accD (J3R84_17845); acetyl-CoA carboxylase biotin carboxyl carrier protein: accB (J3R84_05275), J3R84_20165.
  3-Hydroxypropionyl-CoA <=> Propenoyl-CoA. 3-Hydroxypropionyl-CoA <=> Propenoyl-CoA + H2O (R03045, EC 4.2.1.17). Catalysed by enoyl-CoA hydratase: J3R84_19575; 3-hydroxyacyl-CoA dehydrogenase / enoyl-CoA hydratase / 3-hydroxybutyryl-CoA epimerase: J3R84_00815.
  Propanoyl-CoA <=> (S)-Methylmalonyl-CoA. ATP + Propanoyl-CoA + HCO3- <=> ADP + Orthophosphate + (S)-Methylmalonyl-CoA (R01859, EC 6.4.1.3). Catalysed by propionyl-CoA carboxylase alpha subunit: J3R84_23165; propionyl-CoA carboxylase beta subunit: J3R84_23175.
  (S)-Methylmalonyl-CoA <=> (R)-Methylmalonyl-CoA. (R)-Methylmalonyl-CoA <=> (S)-Methylmalonyl-CoA (R02765, EC 5.1.99.1). Catalysed by methylmalonyl-CoA/ethylmalonyl-CoA epimerase: mce (J3R84_05060).
  (R)-Methylmalonyl-CoA <=> Succinyl-CoA (R00833, EC 5.4.99.2). Catalysed by methylmalonyl-CoA mutase: scpA (J3R84_23160).
  Crotonoyl-CoA <=> (S)-3-Hydroxybutanoyl-CoA. (S)-3-Hydroxybutanoyl-CoA <=> Crotonoyl-CoA + H2O (R03026, EC 4.2.1.17). Catalysed by enoyl-CoA hydratase: J3R84_19575; 3-hydroxyacyl-CoA dehydrogenase / enoyl-CoA hydratase / 3-hydroxybutyryl-CoA epimerase: J3R84_00815.
  (S)-3-Hydroxybutanoyl-CoA <=> Acetoacetyl-CoA. (S)-3-Hydroxybutanoyl-CoA + NAD+ <=> Acetoacetyl-CoA + NADH + H+ (R01975, EC 1.1.1.35). Catalysed by 3-hydroxyacyl-CoA dehydrogenase / enoyl-CoA hydratase / 3-hydroxybutyryl-CoA epimerase: J3R84_00815; 3-hydroxyacyl-CoA dehydrogenase: J3R84_22845.
  Acetoacetyl-CoA <=> Acetyl-CoA. 2 Acetyl-CoA <=> CoA + Acetoacetyl-CoA (R00238, EC 2.3.1.9). Catalysed by acetyl-CoA C-acetyltransferase: J3R84_00825, J3R84_02665, J3R84_15810, J3R84_17280.
  Catechol <=> 2-Hydroxymuconate semialdehyde. Catechol + Oxygen <=> 2-Hydroxymuconate semialdehyde (R00816, EC 1.13.11.2). Catalysed by catechol 2,3-dioxygenase: J3R84_03485, J3R84_32350.
  2-Hydroxymuconate <=> gamma-Oxalocrotonate (R03966, EC 5.3.2.6). Catalysed by 4-oxalocrotonate tautomerase: J3R84_03445, J3R84_23200, J3R84_31525, J3R84_34730, J3R84_37330.
  4-Methylcatechol <=> 2-Hydroxy-5-methyl-cis,cis-muconic semialdehyde. 4-Methylcatechol + Oxygen <=> 2-Hydroxy-5-methyl-cis,cis-muconic semialdehyde (R05295, EC 1.13.11.2). Catalysed by catechol 2,3-dioxygenase: J3R84_03485, J3R84_32350.
  2-Hydroxy-5-methyl-cis,cis-muconate <=> 2-Oxo-5-methyl-cis-muconate (R05389, EC 5.3.2.6). Catalysed by 4-oxalocrotonate tautomerase: J3R84_03445, J3R84_23200, J3R84_31525, J3R84_34730, J3R84_37330.
  Acetoacetyl-CoA <=> (R)-3-Hydroxybutanoyl-CoA. (R)-3-Hydroxybutanoyl-CoA + NADP+ <=> Acetoacetyl-CoA + NADPH + H+ (R01977, EC 1.1.1.36). Catalysed by acetoacetyl-CoA reductase: J3R84_17270.
  (2S)-Ethylmalonyl-CoA <=> (2R)-Ethylmalonyl-CoA (R09979, EC 5.1.99.1). Catalysed by methylmalonyl-CoA/ethylmalonyl-CoA epimerase: mce.
  Oxaloacetate + Acetyl-CoA <=> Citrate. Citrate + CoA <=> Acetyl-CoA + H2O + Oxaloacetate (R00351, EC 2.3.3.1). Catalysed by citrate synthase: gltA (J3R84_06315), J3R84_33955, J3R84_33960.
  Isocitrate <=> Oxalosuccinate. Isocitrate + NADP+ <=> Oxalosuccinate + NADPH + H+ (R01899, EC 1.1.1.42). Catalysed by isocitrate dehydrogenase: J3R84_07850.
  Oxalosuccinate <=> 2-Oxoglutarate. Oxalosuccinate <=> 2-Oxoglutarate + CO2 (R00268, EC 1.1.1.42). Catalysed by isocitrate dehydrogenase: J3R84_07850.
  2-Oxoglutarate <=> L-Glutamate. L-Glutamate + NADP+ + H2O <=> 2-Oxoglutarate + Ammonia + NADPH + H+ (R00248, EC 1.4.1.13). Catalysed by glutamate synthase (NADPH) large chain: gltB (J3R84_15125); glutamate synthase (NADPH) small chain: J3R84_15120.
  5-Oxopentanoate <=> Glutarate. 5-Oxopentanoate + NAD+ + H2O <=> Glutarate + NADH + H+ (R02401, EC 1.2.1.20). Catalysed by succinate-semialdehyde dehydrogenase / glutarate-semialdehyde dehydrogenase: gabD (J3R84_17760), J3R84_24790, J3R84_25300, J3R84_28815, J3R84_32190.
  Glutarate <=> Glutaryl-CoA. Glutarate + Succinyl-CoA <=> Glutaryl-CoA + Succinate (R13035, EC 2.8.3.-). Catalysed by glutaryl-CoA transferase: J3R84_25310.
  Glutaryl-CoA <=> Crotonoyl-CoA. Glutaryl-CoA + Electron-transferring flavoprotein <=> Crotonoyl-CoA + Reduced electron-transferring flavoprotein + CO2 (R02488, EC 1.3.8.6). Catalysed by glutaryl-CoA dehydrogenase: J3R84_25315.
  Glycine <=> L-Serine. 5,10-Methylenetetrahydrofolate + Glycine + H2O <=> Tetrahydrofolate + L-Serine (R00945, EC 2.1.2.1). Catalysed by glycine hydroxymethyltransferase: J3R84_04640.
  Hydroxypyruvate <=> D-Glycerate. D-Glycerate + NAD+ <=> Hydroxypyruvate + NADH + H+ (R01388, EC 1.1.1.26). Catalysed by glyoxylate reductase: J3R84_18315.
  D-Glycerate <=> 2-Phospho-D-glycerate. D-Glycerate + ATP <=> 2-Phospho-D-glycerate + ADP (R08572, EC 2.7.1.165). Catalysed by glycerate 2-kinase: J3R84_17425, J3R84_25840.
  2-Phospho-D-glycerate <=> Phosphoenolpyruvate. 2-Phospho-D-glycerate <=> Phosphoenolpyruvate + H2O (R00658, EC 4.2.1.11). Catalysed by enolase 1/2/3: eno (J3R84_05965).
  trans-Cinnamate <=> cis-3-(3-Carboxyethenyl)-3,5-cyclohexadiene-1,2-diol. trans-Cinnamate + Oxygen + NADH + H+ <=> cis-3-(3-Carboxyethenyl)-3,5-cyclohexadiene-1,2-diol + NAD+ (R06783, EC 1.14.12.19). Catalysed by 3-phenylpropionate/trans-cinnamate dioxygenase ferredoxin reductase component: J3R84_02170, J3R84_23500, J3R84_32470; 3-phenylpropionate/trans-cinnamate dioxygenase ferredoxin component: J3R84_23495, J3R84_32460.
  trans-3-Hydroxycinnamate <=> trans-2,3-Dihydroxycinnamate. trans-3-Hydroxycinnamate + Oxygen + NADH + H+ <=> trans-2,3-Dihydroxycinnamate + H2O + NAD+ (R06787, EC 1.14.13.127). Catalysed by 3-(3-hydroxy-phenyl)propionate hydroxylase: J3R84_27720.
  5-Carboxy-2-pentenoyl-CoA <=> (3S)-3-Hydroxyadipyl-CoA. 5-Carboxy-2-pentenoyl-CoA + H2O <=> (3S)-3-Hydroxyadipyl-CoA (R06942, EC 4.2.1.17). Catalysed by enoyl-CoA hydratase: J3R84_19575; 3-hydroxyacyl-CoA dehydrogenase / enoyl-CoA hydratase / 3-hydroxybutyryl-CoA epimerase: J3R84_00815.
  (3S)-3-Hydroxyadipyl-CoA <=> 3-Oxoadipyl-CoA. (3S)-3-Hydroxyadipyl-CoA + NAD+ <=> 3-Oxoadipyl-CoA + NADH + H+ (R06941, EC 1.1.1.157, 1.1.1.35). Catalysed by 3-hydroxybutyryl-CoA dehydrogenase: J3R84_14155; 3-hydroxyacyl-CoA dehydrogenase / enoyl-CoA hydratase / 3-hydroxybutyryl-CoA epimerase: J3R84_00815.
  3-Oxoadipyl-CoA <=> Succinyl-CoA. Succinyl-CoA + Acetyl-CoA <=> CoA + 3-Oxoadipyl-CoA (R00829, EC 2.3.1.174). Catalysed by 3-oxoadipyl-CoA thiolase: pcaF (J3R84_22410), pcaF (J3R84_22840).
  Acetate <=> Acetyl-CoA. ATP + Acetate + CoA <=> AMP + Diphosphate + Acetyl-CoA (R00235, EC 6.2.1.1). Catalysed by acetyl-CoA synthetase: J3R84_14090, acs (J3R84_17610).
  Formate + Tetrahydrofolate <=> 10-Formyltetrahydrofolate. Tetrahydrofolate + Formate + ATP <=> ADP + Orthophosphate + 10-Formyltetrahydrofolate (R00943, EC 6.3.4.3). Catalysed by formate--tetrahydrofolate ligase: J3R84_12435.
  10-Formyltetrahydrofolate <=> 5,10-Methenyltetrahydrofolate. 5,10-Methenyltetrahydrofolate + H2O <=> 10-Formyltetrahydrofolate + H+ (R01655, EC 3.5.4.9). Catalysed by methylenetetrahydrofolate dehydrogenase (NADP+) / methenyltetrahydrofolate cyclohydrolase: folD (J3R84_01655).
  5,10-Methenyltetrahydrofolate <=> 5,10-Methylenetetrahydrofolate. 5,10-Methylenetetrahydrofolate + NADP+ <=> 5,10-Methenyltetrahydrofolate + NADPH (R01220, EC 1.5.1.5). Catalysed by methylenetetrahydrofolate dehydrogenase (NADP+) / methenyltetrahydrofolate cyclohydrolase: folD.
  5,10-Methylenetetrahydrofolate <=> 5-Methyltetrahydrofolate. 5-Methyltetrahydrofolate + NAD+ <=> 5,10-Methylenetetrahydrofolate + NADH + H+ (R07168, EC 1.5.1.54). Catalysed by methylenetetrahydrofolate reductase (NADH): J3R84_09035, metF (J3R84_11235), J3R84_27655.
  5-Aminopentanal <=> 5-Aminopentanoate. 5-Aminopentanal + NAD+ + H2O <=> 5-Aminopentanoate + NADH + H+ (R12215, EC 1.2.1.19). Catalysed by aminobutyraldehyde dehydrogenase: J3R84_11660.
  Maleic acid <=> Fumarate (R01087, EC 5.2.1.1). Catalysed by maleate isomerase: eutA (J3R84_33390).
  (2R)-3-Sulfolactate <=> 3-Sulfopyruvate. (2R)-3-Sulfolactate + NAD+ <=> 3-Sulfopyruvate + NADH + H+ (R07136, EC 1.1.1.37). Catalysed by malate dehydrogenase: mdh.
  D-Galactonate <=> 2-Dehydro-3-deoxy-D-galactonate. D-Galactonate <=> 2-Dehydro-3-deoxy-D-galactonate + H2O (R03033, EC 4.2.1.6). Catalysed by galactonate dehydratase: dgoD (J3R84_22150).
  2-Hydroxy-5-carboxymethylmuconate semialdehyde <=> 5-Carboxymethyl-2-hydroxymuconate. 2-Hydroxy-5-carboxymethylmuconate semialdehyde + NAD+ + H2O <=> 5-Carboxymethyl-2-hydroxymuconate + NADH + H+ (R04418, EC 1.2.1.60). Catalysed by 5-carboxymethyl-2-hydroxymuconic-semialdehyde dehydrogenase: hpaE (J3R84_27505).
  5-Carboxymethyl-2-hydroxymuconate <=> 5-Carboxy-2-oxohept-3-enedioate (R04379, EC 5.3.3.10). Catalysed by 5-carboxymethyl-2-hydroxymuconate isomerase: J3R84_27500.
  Trimethylamine <=> 2-(Methylthio)ethanesulfonate. Trimethylamine + Coenzyme M <=> 2-(Methylthio)ethanesulfonate + Dimethylamine (R09124, EC 2.1.1.250). Catalysed by trimethylamine---corrinoid protein Co-methyltransferase: J3R84_02310, J3R84_08990, J3R84_12670.
  3-Oxopropanoate <=> Acetyl-CoA. 3-Oxopropanoate + CoA + NAD+ <=> Acetyl-CoA + CO2 + NADH + H+ (R00705, EC 1.2.1.18, 1.2.1.27). Catalysed by malonate-semialdehyde dehydrogenase (acetylating) / methylmalonate-semialdehyde dehydrogenase: J3R84_01850.
  3-Oxopropanoate <=> Acetyl-CoA. 3-Oxopropanoate + CoA + NADP+ <=> Acetyl-CoA + CO2 + NADPH + H+ (R00706, EC 1.2.1.18). Catalysed by malonate-semialdehyde dehydrogenase (acetylating) / methylmalonate-semialdehyde dehydrogenase: J3R84_01850.
  Oxaloacetate <=> Phosphoenolpyruvate. ATP + Oxaloacetate <=> ADP + Phosphoenolpyruvate + CO2 (R00341, EC 4.1.1.49). Catalysed by phosphoenolpyruvate carboxykinase (ATP): J3R84_17915.
  2-Oxo-2,3-dihydrofuran-5-acetate <=> 3-Oxoadipate. 2-Oxo-2,3-dihydrofuran-5-acetate + H2O <=> 3-Oxoadipate (R02991, EC 3.1.1.24). Catalysed by 3-oxoadipate enol-lactonase: pcaD (J3R84_22750).
  3-(Methylthio)propanoyl-CoA <=> 3-(Methylthio)acryloyl-CoA. 3-(Methylthio)propanoyl-CoA + Acceptor <=> 3-(Methylthio)acryloyl-CoA + Reduced acceptor (R11130, EC 1.3.99.41). Catalysed by 3-(methylsulfanyl)propanoyl-CoA dehydrogenase: J3R84_00830, J3R84_02600.
  (Z)-But-2-ene-1,2,3-tricarboxylate <=> (2S,3R)-3-Hydroxybutane-1,2,3-tricarboxylate. (2S,3R)-3-Hydroxybutane-1,2,3-tricarboxylate <=> (Z)-But-2-ene-1,2,3-tricarboxylate + H2O (R04425, EC 4.2.1.99). Catalysed by aconitate hydratase A / 2-methylisocitrate dehydratase: acnA.
  Acetaldehyde <=> Acetate. Acetaldehyde + NAD+ + H2O <=> Acetate + NADH + H+ (R00710, EC 1.2.1.3). Catalysed by aldehyde dehydrogenase (NAD+): J3R84_13705, J3R84_21935, J3R84_25600, J3R84_34105, J3R84_34775.
  Acetaldehyde <=> Acetate. Acetaldehyde + NADP+ + H2O <=> Acetate + NADPH + H+ (R00711, EC 1.2.1.-). Catalysed by aldehyde dehydrogenase: J3R84_12180.
  Acetylene <=> Ethylene. Acetylene + Reduced ferredoxin + 2 H+ + ATP + H2O <=> Ethylene + Oxidized ferredoxin + ADP + Orthophosphate (R05496, EC 1.18.6.1). Catalysed by nitrogenase molybdenum-iron protein alpha chain: nifD (J3R84_28780); nitrogenase iron protein NifH: nifH (J3R84_28785); nitrogenase molybdenum-iron protein beta chain: nifK (J3R84_28775).
  Glycolaldehyde <=> Glycolate. Glycolaldehyde + NAD+ + H2O <=> Glycolate + NADH + H+ (R01333, EC 1.2.1.21). Catalysed by lactaldehyde dehydrogenase / glycolaldehyde dehydrogenase: J3R84_34045.
  Glycolate <=> Glyoxylate. Glycolate + Oxygen <=> Glyoxylate + Hydrogen peroxide (R00475, EC 1.1.3.15). Catalysed by glycolate dehydrogenase FAD-linked subunit: J3R84_02105; glycolate dehydrogenase FAD-binding subunit: glcE (J3R84_02110); glycolate dehydrogenase iron-sulfur subunit: glcF (J3R84_02120).
  Glycolate <=> Glyoxylate. Glycolate + Acceptor <=> Glyoxylate + Reduced acceptor (R00476, EC 1.1.99.14). Catalysed by glycolate dehydrogenase FAD-linked subunit: J3R84_02105; glycolate dehydrogenase FAD-binding subunit: glcE; glycolate dehydrogenase iron-sulfur subunit: glcF.
  Glycolate <=> Glyoxylate. Glycolate + NAD+ <=> Glyoxylate + NADH + H+ (R00717, EC 1.1.1.26). Catalysed by glyoxylate reductase: J3R84_18315.
  Succinate <=> Succinyl-CoA. Succinyl-CoA + Acetate <=> Acetyl-CoA + Succinate (R10343, EC 2.8.3.18). Catalysed by succinyl-CoA:acetate CoA-transferase: J3R84_06115.
  Fumarate + Acetoacetate <=> 4-Fumarylacetoacetate. Acetoacetate + Fumarate <=> 4-Fumarylacetoacetate + H2O (R01364, EC 3.7.1.2). Catalysed by fumarylacetoacetate (FAA) hydrolase: J3R84_15825.
  (S)-Malate <=> Glyoxylate. (S)-Malate + CoA <=> Acetyl-CoA + H2O + Glyoxylate (R00472, EC 2.3.3.9). Catalysed by malate synthase: J3R84_18010.
  Pyruvate <=> Phosphoenolpyruvate. ATP + Pyruvate <=> ADP + Phosphoenolpyruvate (R00200, EC 2.7.1.40). Catalysed by pyruvate kinase: pyk (J3R84_15010).
  Phosphonoacetaldehyde <=> Phosphonoacetate. Phosphonoacetaldehyde + NAD+ + H2O <=> Phosphonoacetate + NADH + H+ (R04251, EC 1.2.1.-). Catalysed by phosphonoacetaldehyde dehydrogenase: phnY (J3R84_34365).
  Phosphonoacetate <=> Acetate. Phosphonoacetate + H2O <=> Acetate + Orthophosphate (R00318, EC 3.11.1.2). Catalysed by phosphonoacetate hydrolase: phnA (J3R84_34370).
  Pyruvate <=> Acetyl-CoA. Pyruvate + CoA + NAD+ <=> Acetyl-CoA + CO2 + NADH + H+ (R00209, EC 1.2.1.104). Catalysed by pyruvate dehydrogenase E1 component subunit alpha: pdhA (J3R84_05975); pyruvate dehydrogenase E1 component subunit beta: J3R84_05980; pyruvate dehydrogenase E1 component: J3R84_21455; dihydrolipoyl dehydrogenase: lpdA (J3R84_06000), lpdA (J3R84_15805), lpdA (J3R84_16515), lpdA (J3R84_37550); pyruvate dehydrogenase E2 component (dihydrolipoyllysine-residue acetyltransferase): J3R84_05985.
  Pyruvate + Succinate semialdehyde <=> 2,4-Dihydroxyhept-2-enedioate. Succinate semialdehyde + Pyruvate <=> 2,4-Dihydroxyhept-2-enedioate (R01647, EC 4.1.2.52). Catalysed by 4-hydroxy-2-oxoheptanedioate aldolase: hpaI (J3R84_17765), hpaI (J3R84_27530).
  Succinate semialdehyde <=> Succinate. Succinate semialdehyde + NAD+ + H2O <=> Succinate + NADH + H+ (R00713, EC 1.2.1.16). Catalysed by succinate-semialdehyde dehydrogenase / glutarate-semialdehyde dehydrogenase: gabD, J3R84_24790, J3R84_25300, J3R84_28815, J3R84_32190.
  Succinate semialdehyde <=> Succinate. Succinate semialdehyde + NADP+ + H2O <=> Succinate + NADPH + H+ (R00714, EC 1.2.1.16, 1.2.1.79). Catalysed by succinate-semialdehyde dehydrogenase / glutarate-semialdehyde dehydrogenase: gabD, J3R84_24790, J3R84_25300, J3R84_28815, J3R84_32190.
  (S)-3-Hydroxybutanoyl-CoA <=> Acetoacetyl-CoA. (S)-3-Hydroxybutanoyl-CoA + NADP+ <=> Acetoacetyl-CoA + NADPH + H+ (R01976, EC 1.1.1.157). Catalysed by 3-hydroxybutyryl-CoA dehydrogenase: J3R84_14155.
  L-Glutamate <=> L-Glutamine. 2 L-Glutamate + NADP+ <=> L-Glutamine + 2-Oxoglutarate + NADPH + H+ (R00114, EC 1.4.1.13). Catalysed by glutamate synthase (NADPH) large chain: gltB; glutamate synthase (NADPH) small chain: J3R84_15120.
  L-Glutamate <=> 2-Oxoglutarate. L-Glutamate + NAD+ + H2O <=> 2-Oxoglutarate + Ammonia + NADH + H+ (R00243, EC 1.4.1.2). Catalysed by glutamate dehydrogenase: J3R84_17575.
  2-Oxoglutarate <=> Succinyl-CoA. 2-Oxoglutarate + CoA + NAD+ <=> Succinyl-CoA + CO2 + NADH + H+ (R08549, EC 1.2.1.105). Catalysed by 2-oxoglutarate dehydrogenase E1 component: J3R84_16550; dihydrolipoyl dehydrogenase: lpdA; 2-oxoglutarate dehydrogenase E2 component (dihydrolipoamide succinyltransferase): odhB (J3R84_16545).
  4-Aminobutanoate <=> Succinate semialdehyde. 4-Aminobutanoate + 2-Oxoglutarate <=> Succinate semialdehyde + L-Glutamate (R01648, EC 2.6.1.19). Catalysed by 4-aminobutyrate aminotransferase: J3R84_14450, J3R84_25295.
  4-Aminobutanoate <=> Succinate semialdehyde. 4-Aminobutanoate + Pyruvate <=> Succinate semialdehyde + L-Alanine (R10178, EC 2.6.1.96). Catalysed by 4-aminobutyrate---pyruvate transaminase: J3R84_20060, J3R84_32195.
  L-Glutamate <=> L-Glutamyl-tRNA(Glu). tRNA(Glu) + L-Glutamate + ATP <=> L-Glutamyl-tRNA(Glu) + Diphosphate + AMP (R05578, EC 6.1.1.17). Catalysed by glutamyl-tRNA synthetase: gltX (J3R84_15650).
  (S)-4-Amino-5-oxopentanoate <=> 5-Aminolevulinate. 5-Aminolevulinate <=> (S)-4-Amino-5-oxopentanoate (R02272, EC 5.4.3.8). Catalysed by glutamate-1-semialdehyde 2,1-aminomutase: J3R84_24240.
  5-Aminolevulinate <=> Porphobilinogen. 2 5-Aminolevulinate <=> Porphobilinogen + 2 H2O (R00036, EC 4.2.1.24). Catalysed by porphobilinogen synthase: hemB (J3R84_04615).
  Porphobilinogen <=> Hydroxymethylbilane. 4 Porphobilinogen + H2O <=> Hydroxymethylbilane + 4 Ammonia (R00084, EC 2.5.1.61). Catalysed by hydroxymethylbilane synthase: hemC (J3R84_16635), hemC (J3R84_37940).
  Hydroxymethylbilane <=> Uroporphyrinogen III. Hydroxymethylbilane <=> Uroporphyrinogen III + H2O (R03165, EC 4.2.1.75). Catalysed by uroporphyrinogen-III synthase: J3R84_16640.
  Uroporphyrinogen III <=> Precorrin 2. 2 S-Adenosyl-L-methionine + Uroporphyrinogen III <=> 2 S-Adenosyl-L-homocysteine + Precorrin 2 (R03194, EC 2.1.1.107). Catalysed by uroporphyrin-III C-methyltransferase / precorrin-2 dehydrogenase / sirohydrochlorin ferrochelatase: cysG (J3R84_06090), cysG (J3R84_34450); uroporphyrin-III C-methyltransferase: cobA (J3R84_08835).
  Precorrin 2 <=> Sirohydrochlorin. Precorrin 2 + NAD+ <=> Sirohydrochlorin + NADH + H+ (R03947, EC 1.3.1.76). Catalysed by uroporphyrin-III C-methyltransferase / precorrin-2 dehydrogenase / sirohydrochlorin ferrochelatase: cysG.
  Isocitrate <=> Glyoxylate. Isocitrate <=> Succinate + Glyoxylate (R00479, EC 4.1.3.1). Catalysed by isocitrate/methylisocitrate lyase: aceA (J3R84_01765).
  3-Phospho-D-glycerate <=> 3-Phosphonooxypyruvate. 3-Phospho-D-glycerate + NAD+ <=> 3-Phosphonooxypyruvate + NADH + H+ (R01513, EC 1.1.1.95). Catalysed by D-3-phosphoglycerate dehydrogenase / 2-oxoglutarate reductase: J3R84_11410, serA (J3R84_14620).
